BU (cumbof/muODE): pyruvate decarboxylation to acetyl CoA
Organism: an organism or community that the file does not name
8 reactions and 5 genes.

reaction | equation | compartment | EC | gene rule | PMID
rxn00011_c0: pyruvate:thiamin diphosphate acetaldehydetransferase (decarboxylating) | Pyruvate + H+ + TPP → CO2 + 2-Hydroxyethyl-ThPP | cytosol | 2.2.1.6 | CP102263_1_3747 | -
rxn00154_c0: pyruvate:NAD+ 2-oxidoreductase (CoA-acetylating) | Pyruvate + NAD + CoA → CO2 + NADH + Acetyl-CoA | cytosol | 1.8.1.4 | CP102263_1_2654 or CP102263_1_3747 or CP102263_1_930 | -
rxn00908_c0: glycine synthase | NAD + Glycine + Tetrahydrofolate → CO2 + NADH + NH3 + 5-10-Methylenetetrahydrofolate | cytosol | 1.4.4.2 | CP102263_1_2406 | -
rxn01241_c0: Dihydrolipoamide:NAD+ oxidoreductase | NAD + Dihydrolipoamide ⇌ H+ + NADH + Lipoamide | cytosol | 1.8.1.4 | CP102263_1_2654 or CP102263_1_3706 or CP102263_1_930 | -
rxn01418_c0: 2-oxoadipate dehydrogenase complex | H+ + NAD + CoA + 2-Oxoadipate → CO2 + NADH + Glutaryl-CoA | cytosol | 1.8.1.4 | CP102263_1_2654 or CP102263_1_3706 or CP102263_1_930 | -
rxn06493_c0: dihydrolipoylprotein:NAD+ oxidoreductase | NAD + Dihydrolipolprotein ⇌ H+ + NADH + Lipoylprotein | cytosol | 1.8.1.4 | CP102263_1_2654 or CP102263_1_3706 or CP102263_1_930 | -
rxn08094_c0: 2-Oxoglutarate dehydrogenase complex | NAD + 2-Oxoglutarate + CoA → CO2 + NADH + Succinyl-CoA | cytosol | 1.8.1.4 | CP102263_1_2654 or CP102263_1_3706 or CP102263_1_930 | -
rxn15694_c0: enzyme N6-(dihydrolipoyl)lysine:NAD+ oxidoreductase | NAD + Dihydrolipoamide-E ⇌ H+ + NADH + Enzyme N6-(lipoyl)lysine | cytosol | 1.8.1.4 | CP102263_1_2654 or CP102263_1_3706 or CP102263_1_930 | -

Genes: CP102263_1_3747, CP102263_1_2654, CP102263_1_930, CP102263_1_2406, CP102263_1_3706